Cardiolipin Biosynthesis CL(10:0/i-20:0/22:0/a-25:0) (SMP0182303)

Organism: Homo sapiens
Category: Metabolite Pathway / Metabolic

Description:
Cardiolipin (CL) is an important component of the inner mitochondrial membrane where it constitutes about 20% of the total lipid composition. It is essential for the optimal function of numerous enzymes that are involved in mitochondrial energy metabolism (Wikipedia). Cardiolipin biosynthesis occurs mainly in the mitochondria, but there also exists an alternative synthesis route for CDP-diacylglycerol that takes place in the endoplasmic reticulum. This second route may supplement this pathway. All membrane-localized enzymes are coloured dark green in the image. First, dihydroxyacetone phosphate (or glycerone phosphate) from glycolysis is used by the cytosolic enzyme glycerol-3-phosphate dehydrogenase [NAD(+)] to synthesize sn-glycerol 3-phosphate. Second, the mitochondrial outer membrane enzyme glycerol-3-phosphate acyltransferase esterifies an acyl-group to the sn-1 position of sn-glycerol 3-phosphate to form 1-acyl-sn-glycerol 3-phosphate (lysophosphatidic acid or LPA). Third, the enzyme 1-acyl-sn-glycerol-3-phosphate acyltransferase converts LPA into phosphatidic acid (PA or 1,2-diacyl-sn-glycerol 3-phosphate) by esterifying an acyl-group to the sn-2 position of the glycerol backbone. PA is then transferred to the inner mitochondrial membrane to continue cardiolipin synthesis. Fourth, magnesium-dependent phosphatidate cytidylyltransferase catalyzes the conversion of PA into CDP-diacylglycerol. Fifth, CDP-diacylglycerol--glycerol-3-phosphate 3-phosphatidyltransferase synthesizes phosphatidylglycerophosphate (PGP). Sixth, phosphatidylglycerophosphatase and protein-tyrosine phosphatase dephosphorylates PGP to form phosphatidylglycerol (PG). Last, cardiolipin synthase catalyzes the synthesis of cardiolipin by transferring a phosphatidyl group from a second CDP-diacylglycerol to PG. It requires a divalent metal cation cofactor.

References:
PMID 16678169, PMID 21173190, PMID 22409430, PMID 18238778, PMID 16460752, PMID 24549054, PMID 7772607, PMID 14702039, PMID 17974005